The Consensus Genome-Scale Metabolic Model of Yeast (hongzhonglu/digital_cell_course): Pentose and glucuronate interconversions
Organism: Saccharomyces cerevisiae S288C
5 reactions and 1 gene.

reaction | equation | compartment | EC | gene rule | PMID
r_0205: arabinose reductase | H+ + L-arabinose + NADPH => L-arabinitol + NADP(+) | cytoplasm | 1.1.1.-, 1.1.1.21 | GRE3 [YHR104W] | -
r_4489: L-arabinitol:NAD+ 4-oxidoreductase (L-xylulose-forming) | L-arabinitol + NAD => H+ + NADH + L-xylulose | cytoplasm | 1.1.1.12 | - | -
r_4490: Xylitol:NADP+ 4-oxidoreductase (L-xylulose-forming) | H+ + NADPH + L-xylulose <=> NADP(+) + xylitol | cytoplasm | 1.1.1.10 | - | -
r_1093: xylose reductase | D-xylose + H+ + NADPH => NADP(+) + xylitol | cytoplasm | 1.1.1.-, 1.1.1.21 | GRE3 [YHR104W] | -
r_4492: D-arabinitol:NAT 4-oxidoreductase | NAD + D-arabinitol => D-xylulose + H+ + NADH | cytoplasm | 1.1.1.11 | - | -